C_ramosum (behzadk/ParaGEM): Glycerophospholipid metabolism
Organism: an organism or community that the file does not name
63 reactions and 11 genes.
The model file names no subsystems; reactions are grouped by the subsystem or pathway that their identifiers have in BiGG, VMH, KEGG or MetaCyc, so a group may be only a fragment of its pathway.

- H+ + Myristoyl-ACP (n-C14:0ACP) + Phosphate => Acyl carrier protein + Tetradecanoyl-phosphate (n-C14:0) in the cytosol. Acyl-(acyl carrier protein):phosphate acyltransferase (C14:0), no gene assigned.
- Glycerol 3-phosphate + Tetradecanoyl-phosphate (n-C14:0) => 1-tetradecanoyl-sn-glycerol 3-phosphate + H+ + Phosphate in the cytosol. Acyl-phosphate:glycerol-3-phosphate acyltransferase (C14:0), encoded by EDS17746_1.
- 1-tetradecanoyl-sn-glycerol 3-phosphate + Myristoyl-ACP (n-C14:0ACP) => Acyl carrier protein + 1,2-ditetradecanoyl-sn-glycerol 3-phosphate in the cytosol. 1-tetradecanoyl-sn-glycerol 3-phosphate O-acyltransferase (n-C14:0) (EC 2.3.1.51), encoded by EDS17396_1.
- CTP + H+ + 1,2-ditetradecanoyl-sn-glycerol 3-phosphate => CDP-1,2-ditetradecanoylglycerol + Diphosphate in the cytosol. CDP-diacylglycerol synthetase (n-C14:0) (EC 2.7.7.41), encoded by EDS17628_1.
- CDP-1,2-ditetradecanoylglycerol + Glycerol 3-phosphate => CMP + H+ + Phosphatidylglycerophosphate (ditetradecanoyl, n-C14:0) in the cytosol. Phosphatidylglycerol synthase (n-C14:0), encoded by EDS20097_1.
- H2O + Phosphatidylglycerophosphate (ditetradecanoyl, n-C14:0) => Phosphatidylglycerol (ditetradecanoyl, n-C14:0) + Phosphate in the cytosol. Phosphatidylglycerol phosphate phosphatase (n-C14:0), no gene assigned.
- CDP-1,2-ditetradecanoylglycerol + L-Serine => CMP + H+ + Phosphatidylserine (ditetradecanoyl, n-C14:0) in the cytosol. Phosphatidylserine syntase (n-C14:0), no gene assigned.
- H+ + Phosphatidylserine (ditetradecanoyl, n-C14:0) => CO2 + Phosphatidylethanolamine (ditetradecanoyl, n-C14:0) in the cytosol. Phosphatidylserine decarboxylase (n-C14:0), encoded by EDS19520_1.
- H2O + Tetradecanoyl-phosphate (n-C14:0) => 2 H+ + Phosphate + Tetradecanoate (n-C14:0) in the cytosol. Acylphosphatase (C14:0), encoded by EDS18891_1.
- H+ + Phosphate + Cis-tetradec-7-enoyl-[acyl-carrier protein] (n-C14:1) => Acyl carrier protein + Tetradecanoyl-phosphate (n-C14:1) in the cytosol. Acyl-(acyl carrier protein):phosphate acyltransferase (C14:1), no gene assigned.
- H2O + Tetradecanoyl-phosphate (n-C14:1) => 2 H+ + Phosphate + Tetradecenoate (n-C14:1) in the cytosol. Acylphosphatase (C14:1), encoded by EDS18891_1.
- 2-Acyl-sn-glycero-3-phosphoethanolamine (n-C14:1) + ATP + Tetradecenoate (n-C14:1) => AMP + Phosphatidylethanolamine (ditetradec-7-enoyl, n-C14:1) + Diphosphate in the cytosol. 2-acyl-glycerophospho-ethanolamine acyltransferase (n-C14:1), no gene assigned.
- H+ + Octadecanoyl-ACP (n-C18:0ACP) + Phosphate => Acyl carrier protein + Octadecanoyl-phosphate (n-C18:0) in the cytosol. Acyl-(acyl carrier protein):phosphate acyltransferase (C18:0), no gene assigned.
- Glycerol 3-phosphate + Octadecanoyl-phosphate (n-C18:0) => 1-octadecanoyl-sn-glycerol 3-phosphate + H+ + Phosphate in the cytosol. Acyl-phosphate:glycerol-3-phosphate acyltransferase (C18:0), encoded by EDS17746_1.
- 1-octadecanoyl-sn-glycerol 3-phosphate + Octadecanoyl-ACP (n-C18:0ACP) => Acyl carrier protein + 1,2-dioctadecanoyl-sn-glycerol 3-phosphate in the cytosol. 1-octadecanoyl-sn-glycerol 3-phosphate O-acyltransferase (n-C18:0) (EC 2.3.1.51), encoded by EDS17396_1.
- CTP + H+ + 1,2-dioctadecanoyl-sn-glycerol 3-phosphate => CDP-1,2-dioctadecanoylglycerol + Diphosphate in the cytosol. CDP-diacylglycerol synthetase (n-C18:0) (EC 2.7.7.41), encoded by EDS17628_1.
- CDP-1,2-dioctadecanoylglycerol + Glycerol 3-phosphate => CMP + H+ + Phosphatidylglycerophosphate (dioctadecanoyl, n-C18:0) in the cytosol. Phosphatidylglycerol synthase (n-C18:0) (EC 2.7.8.5), encoded by EDS20097_1.
- H2O + Phosphatidylglycerophosphate (dioctadecanoyl, n-C18:0) => Phosphatidylglycerol (dioctadecanoyl, n-C18:0) + Phosphate in the cytosol. Phosphatidylglycerol phosphate phosphatase (n-C18:0) (EC 3.1.3.27), no gene assigned.
- CDP-1,2-dioctadecanoylglycerol + L-Serine => CMP + H+ + Phosphatidylserine (dioctadecanoyl, n-C18:0) in the cytosol. Phosphatidylserine syntase (n-C18:0) (EC 2.7.8.8), no gene assigned.
- H+ + Phosphatidylserine (dioctadecanoyl, n-C18:0) => CO2 + Phosphatidylethanolamine (dioctadecanoyl, n-C18:0) in the cytosol. Phosphatidylserine decarboxylase (n-C18:0) (EC 4.1.1.65), encoded by EDS19520_1.
- H2O + Octadecanoyl-phosphate (n-C18:0) => 2 H+ + Octadecanoate (n-C18:0) + Phosphate in the cytosol. Acylphosphatase (C18:0), encoded by EDS18891_1.
- 2-Acyl-sn-glycero-3-phosphoethanolamine (n-C12:0) + H2O => Dodecanoate (n-C12:0) + Sn-Glycero-3-phosphoethanolamine + H+ in the cytosol. Lysophospholipase L2 (2-acylglycerophosphoethanolamine, n-C12:0), no gene assigned.
- Sn-Glycero-3-phosphoethanolamine + H2O => Ethanolamine + Glycerol 3-phosphate + H+ in the cytosol. Glycerophosphodiester phosphodiesterase (Glycerophosphoethanolamine) (EC 3.1.4.46), encoded by EDS17117_1 or EDS18610_1.
- Dodecanoyl-ACP (n-C12:0ACP) + Glycerol 3-phosphate => 1-dodecanoyl-sn-glycerol 3-phosphate + Acyl carrier protein in the cytosol. Glycerol-3-phosphate acyltransferase (C12:0) (EC 2.3.1.15), encoded by EDS19417_1.
- 1-dodecanoyl-sn-glycerol 3-phosphate + Dodecanoyl-ACP (n-C12:0ACP) => Acyl carrier protein + 1,2-didodecanoyl-sn-glycerol 3-phosphate in the cytosol. 1-tetradecanoyl-sn-glycerol 3-phosphate O-acyltransferase (n-C12:0) (EC 2.3.1.51), encoded by EDS17396_1.
- CTP + H+ + 1,2-didodecanoyl-sn-glycerol 3-phosphate => CDP-1,2-didodecanoylglycerol + Diphosphate in the cytosol. CDP-diacylglycerol synthetase (n-C12:0) (EC 2.7.7.41), encoded by EDS17628_1.
- CDP-1,2-didodecanoylglycerol + L-Serine => CMP + H+ + Phosphatidylserine (didodecanoyl, n-C12:0) in the cytosol. Phosphatidylserine syntase (n-C12:0) (EC 2.7.8.8), no gene assigned.
- H+ + Phosphatidylserine (didodecanoyl, n-C12:0) => CO2 + Phosphatidylethanolamine (didodecanoyl, n-C12:0) in the cytosol. Phosphatidylserine decarboxylase (n-C12:0) (EC 4.1.1.65), encoded by EDS19520_1.
- Glycerol 3-phosphate + Myristoyl-ACP (n-C14:0ACP) => 1-tetradecanoyl-sn-glycerol 3-phosphate + Acyl carrier protein in the cytosol. Glycerol-3-phosphate acyltransferase (C14:0) (EC 2.3.1.15), encoded by EDS19417_1.
- Glycerol 3-phosphate + Palmitoyl-ACP (n-C16:0ACP) => 1-hexadecanoyl-sn-glycerol 3-phosphate + Acyl carrier protein in the cytosol. Glycerol-3-phosphate acyltransferase (C16:0) (EC 2.3.1.15), encoded by EDS19417_1.
- 1-hexadecanoyl-sn-glycerol 3-phosphate + Palmitoyl-ACP (n-C16:0ACP) => Acyl carrier protein + 1,2-dihexadecanoyl-sn-glycerol 3-phosphate in the cytosol. 1-hexadecanoyl-sn-glycerol 3-phosphate O-acyltransferase (n-C16:0) (EC 2.3.1.51), encoded by EDS17396_1.
- CTP + H+ + 1,2-dihexadecanoyl-sn-glycerol 3-phosphate => CDP-1,2-dihexadecanoylglycerol + Diphosphate in the cytosol. CDP-diacylglycerol synthetase (n-C16:0) (EC 2.7.7.41), encoded by EDS17628_1.
- CDP-1,2-dihexadecanoylglycerol + L-Serine => CMP + H+ + Phosphatidylserine (dihexadecanoyl, n-C16:0) in the cytosol. Phosphatidylserine syntase (n-C16:0) (EC 2.7.8.8), no gene assigned.
- H+ + Phosphatidylserine (dihexadecanoyl, n-C16:0) => CO2 + Phosphatidylethanolamine (dihexadecanoyl, n-C16:0) in the cytosol. Phosphatidylserine decarboxylase (n-C16:0) (EC 4.1.1.65), encoded by EDS19520_1.
- Glycerol 3-phosphate + Cis-hexadec-9-enoyl-[acyl-carrier protein] (n-C16:1) => 1-hexadec-9-enoyl-sn-glycerol 3-phosphate + Acyl carrier protein in the cytosol. Glycerol-3-phosphate acyltransferase (C16:1) (EC 2.3.1.15), encoded by EDS19417_1.
- 1-hexadec-9-enoyl-sn-glycerol 3-phosphate + Cis-hexadec-9-enoyl-[acyl-carrier protein] (n-C16:1) => Acyl carrier protein + 1,2-dihexadec-9-enoyl-sn-glycerol 3-phosphate in the cytosol. 1-hexadec-7-enoyl-sn-glycerol 3-phosphate O-acyltransferase (n-C16:1) (EC 2.3.1.51), encoded by EDS17396_1.
- CTP + H+ + 1,2-dihexadec-9-enoyl-sn-glycerol 3-phosphate => CDP-1,2-dihexadec-9-enoylglycerol + Diphosphate in the cytosol. CDP-diacylglycerol synthetase (n-C16:1) (EC 2.7.7.41), encoded by EDS17628_1.
- CDP-1,2-dihexadec-9-enoylglycerol + L-Serine => CMP + H+ + Phosphatidylserine (dihexadec-9-enoyl, n-C16:1) in the cytosol. Phosphatidylserine syntase (n-C16:1) (EC 2.7.8.8), no gene assigned.
- H+ + Phosphatidylserine (dihexadec-9-enoyl, n-C16:1) => CO2 + Phosphatidylethanolamine (dihexadec-9enoyl, n-C16:1) in the cytosol. Phosphatidylserine decarboxylase (n-C16:1) (EC 4.1.1.65), encoded by EDS19520_1.
- Glycerol 3-phosphate + Octadecanoyl-ACP (n-C18:0ACP) => 1-octadecanoyl-sn-glycerol 3-phosphate + Acyl carrier protein in the cytosol. Glycerol-3-phosphate acyltransferase (C18:0) (EC 2.3.1.15), encoded by EDS19417_1.
- Glycerol 3-phosphate + Cis-octadec-11-enoyl-[acyl-carrier protein] (n-C18:1) => 1-octadec-11-enoyl-sn-glycerol 3-phosphate + Acyl carrier protein in the cytosol. Glycerol-3-phosphate acyltransferase (C18:1) (EC 2.3.1.15), encoded by EDS19417_1.
- 1-octadec-11-enoyl-sn-glycerol 3-phosphate + Cis-octadec-11-enoyl-[acyl-carrier protein] (n-C18:1) => Acyl carrier protein + 1,2-dioctadec-11-enoyl-sn-glycerol 3-phosphate in the cytosol. 1-octadec-7-enoyl-sn-glycerol 3-phosphate O-acyltransferase (n-C18:1) (EC 2.3.1.51), encoded by EDS17396_1.
- CTP + H+ + 1,2-dioctadec-11-enoyl-sn-glycerol 3-phosphate => CDP-1,2-dioctadec-11-enoylglycerol + Diphosphate in the cytosol. CDP-diacylglycerol synthetase (n-C18:1) (EC 2.7.7.41), encoded by EDS17628_1.
- CDP-1,2-dioctadec-11-enoylglycerol + L-Serine => CMP + H+ + Phosphatidylserine (dioctadec-11-enoyl, n-C18:1) in the cytosol. Phosphatidylserine syntase (n-C18:1) (EC 2.7.8.8), no gene assigned.
- H+ + Phosphatidylserine (dioctadec-11-enoyl, n-C18:1) => CO2 + Phosphatidylethanolamine (dioctadec-11-enoyl, n-C18:1) in the cytosol. Phosphatidylserine decarboxylase (n-C18:1) (EC 4.1.1.65), encoded by EDS19520_1.
- Glycerol 3-phosphate + NAD+ <=> Dihydroxyacetone phosphate + H+ + NADH in the cytosol. Glycerol-3-phosphate dehydrogenase (NAD) (EC 1.1.1.94), encoded by EDS19035_1 or EDS20022_1.
- 2-Acyl-sn-glycero-3-phosphoethanolamine (n-C14:0) + H2O => Sn-Glycero-3-phosphoethanolamine + H+ + Tetradecanoate (n-C14:0) in the cytosol. Lysophospholipase L2 (2-acylglycerophosphoethanolamine, n-C14:0), no gene assigned.
- 2-Acyl-sn-glycero-3-phosphoethanolamine (n-C16:1) + H2O => Sn-Glycero-3-phosphoethanolamine + H+ + Hexadecenoate (n-C16:1) in the cytosol. Lysophospholipase L2 (2-acylglycerophosphoethanolamine, n-C16:1), no gene assigned.
- 2-Acyl-sn-glycero-3-phosphoethanolamine (n-C18:0) + H2O => Sn-Glycero-3-phosphoethanolamine + H+ + Octadecanoate (n-C18:0) in the cytosol. Lysophospholipase L2 (2-acylglycerophosphoethanolamine, n-C18:0) (EC 3.1.1.5), no gene assigned.
- 2-Acyl-sn-glycero-3-phosphoethanolamine (n-C18:1) + H2O => Sn-Glycero-3-phosphoethanolamine + H+ + Octadecenoate (n-C18:1) in the cytosol. Lysophospholipase L2 (2-acylglycerophosphoethanolamine, n-C18:1), no gene assigned.
- 2-Acyl-sn-glycero-3-phosphoglycerol (n-C14:0) + H2O => Glycerophosphoglycerol + H+ + Tetradecanoate (n-C14:0) in the cytosol. Lysophospholipase L2 (2-acylglycerophosphoglycerol, n-C14:0), no gene assigned.
- Glycerophosphoglycerol + H2O => Glycerol + Glycerol 3-phosphate + H+ in the cytosol. Glycerophosphodiester phosphodiesterase (Glycerophosphoglycerol) (EC 3.1.4.46), encoded by EDS17117_1 or EDS18610_1.
- 2-Acyl-sn-glycero-3-phosphoglycerol (n-C18:0) + H2O => Glycerophosphoglycerol + H+ + Octadecanoate (n-C18:0) in the cytosol. Lysophospholipase L2 (2-acylglycerophosphoglycerol, n-C18:0), no gene assigned.
- H2O + Phosphatidylethanolamine (didodecanoyl, n-C12:0) => 2-Acyl-sn-glycero-3-phosphoethanolamine (n-C12:0) + Dodecanoate (n-C12:0) + H+ in the periplasm. Phospholipase A1 (phosphatidylethanolamine, n-C12:0) (periplasm), no gene assigned.
- H2O + Phosphatidylethanolamine (ditetradecanoyl, n-C14:0) => 2-Acyl-sn-glycero-3-phosphoethanolamine (n-C14:0) + H+ + Tetradecanoate (n-C14:0) in the periplasm. Phospholipase A1 (phosphatidylethanolamine, n-C14:0) (periplasm), no gene assigned.
- H2O + Phosphatidylethanolamine (ditetradec-7-enoyl, n-C14:1) => 2-Acyl-sn-glycero-3-phosphoethanolamine (n-C14:1) + H+ + Tetradecenoate (n-C14:1) in the periplasm. Phospholipase A1 (phosphatidylethanolamine, n-C14:1) (periplasm), no gene assigned.
- H2O + Phosphatidylethanolamine (dihexadec-9enoyl, n-C16:1) => 2-Acyl-sn-glycero-3-phosphoethanolamine (n-C16:1) + H+ + Hexadecenoate (n-C16:1) in the periplasm. Phospholipase A1 (phosphatidylethanolamine, n-C16:1) (periplasm), no gene assigned.
- H2O + Phosphatidylethanolamine (dioctadecanoyl, n-C18:0) => 2-Acyl-sn-glycero-3-phosphoethanolamine (n-C18:0) + H+ + Octadecanoate (n-C18:0) in the periplasm. Phospholipase A1 (phosphatidylethanolamine, n-C18:0) (periplasm) (EC 3.1.1.32), no gene assigned.
- H2O + Phosphatidylethanolamine (dioctadec-11-enoyl, n-C18:1) => 2-Acyl-sn-glycero-3-phosphoethanolamine (n-C18:1) + H+ + Octadecenoate (n-C18:1) in the periplasm. Phospholipase A1 (phosphatidylethanolamine, n-C18:1) (periplasm), no gene assigned.
- H2O + Phosphatidylglycerol (ditetradecanoyl, n-C14:0) => 2-Acyl-sn-glycero-3-phosphoglycerol (n-C14:0) + H+ + Tetradecanoate (n-C14:0) in the periplasm. Phospholipase A1 (phosphatidylglycerol, n-C14:0) (periplasm), no gene assigned.
- H2O + Phosphatidylglycerol (dioctadecanoyl, n-C18:0) => 2-Acyl-sn-glycero-3-phosphoglycerol (n-C18:0) + H+ + Octadecanoate (n-C18:0) in the periplasm. Phospholipase A1 (phosphatidylglycerol, n-C18:0) (periplasm), no gene assigned.
- H2O + Phosphatidylethanolamine (dihexadecanoyl, n-C16:0) => 1-Acyl-sn-glycero-3-phosphoethanolamine (n-C16:0) + H+ + Hexadecanoate (n-C16:0) in the periplasm. Phospholipase A2 (phosphatidylethanolamine, n-C16:0) (periplasm), no gene assigned.
- 1-Acyl-sn-glycero-3-phosphoethanolamine (n-C16:0) + H2O => Sn-Glycero-3-phosphoethanolamine + H+ + Hexadecanoate (n-C16:0) in the periplasm. Lysophospholipase L1 (2-acylglycerophosphoethanolamine, n-C16:0) (periplasm), no gene assigned.